One subsystem of GCA_900637515.1 (dienerlab/2026_strain_course), a genome-scale metabolic model of an organism or community that the file does not name: 10 reactions and 3 genes.

1. 10-Formyltetrahydrofolate:L-glutamate ligase (ADP-forming), EC 6.3.2.12
   ATP + L-Glutamate + 10-Formyltetrahydrofolate → Phosphate + H+ + ADP + 10-Formyl-THF-L-glutamate  (cytosol)
   Genes: LR134375_1_596
   MetaNetX MNXR107108

2. 2-amino-4-hydroxy-6-hydroxymethyl-7,8-dihydropteridine:4-aminobenzoate 2-amino-4-hydroxydihydropteridine-6-methenyltransferase, EC 2.5.1.15
   ABEE + 6-hydroxymethyl dihydropterin → H2O + Dihydropteroate  (cytosol)
   Genes: LR134375_1_1396
   MetaNetX MNXR107926

3. 7,8-dihydropteroate:L-glutamate ligase (ADP-forming), EC 6.3.2.12
   ATP + L-Glutamate + Dihydropteroate → Phosphate + H+ + ADP + Dihydrofolate  (cytosol)
   Genes: LR134375_1_596
   MetaNetX MNXR97403

4. 5,6,7,8-Tetrahydrofolate:NAD+ oxidoreductase, EC 1.5.1.3
   NAD + Tetrahydrofolate ⇌ H+ + NADH + Dihydrofolate  (cytosol)
   Genes: LR134375_1_1436
   KEGG R00936; MetaNetX MNXR97402

5. 5,6,7,8-Tetrahydrofolate:NADP+ oxidoreductase, EC 1.5.1.3
   NADP + Tetrahydrofolate ⇌ H+ + NADPH + Dihydrofolate  (cytosol)
   Genes: LR134375_1_1436
   KEGG R00939; MetaNetX MNXR97401

6. Dihydrofolate:NAD+ oxidoreductase, EC 1.5.1.3
   NAD + Dihydrofolate ⇌ H+ + NADH + Folate  (cytosol)
   Genes: LR134375_1_1436
   KEGG R02235; MetaNetX MNXR97399

7. Dihydrofolate:NADP+ oxidoreductase, EC 1.5.1.3
   H+ + NADPH + Folate → NADP + Dihydrofolate  (cytosol)
   Genes: LR134375_1_1436
   KEGG R02236; MetaNetX MNXR97400

8. 5,6,7,8-tetrahydrofolate:NADP+ oxidoreductase, EC 1.5.1.3
   2 H+ + 2 NADPH + Folate → 2 NADP + Tetrahydrofolate  (cytosol)
   Genes: LR134375_1_1436
   KEGG R00940; MetaNetX MNXR104810

9. 5,6,7,8-Tetrahydrofolate:NAD+ oxidoreductase, EC 1.5.1.3
   2 H+ + 2 NADH + Folate → 2 NAD + Tetrahydrofolate  (cytosol)
   Genes: LR134375_1_1436
   KEGG R00937; MetaNetX MNXR104809

10. 2-amino-4-hydroxy-6-hydroxymethyl-7,8-dihydropteridine-diphosphate:4-aminobenzoate 2-amino-4-hydroxydihydropteridine-6-methenyltransferase, EC 2.5.1.15
   ABEE + 2-Amino-4-hydroxy-6-hydroxymethyl-7-8-dihydropteridinediphosphate → PPi + H+ + Dihydropteroate  (cytosol)
   Genes: LR134375_1_1396
   MetaNetX MNXR97439

Subsystem: tetrahydrofolate biosynthesis